One subsystem of L_lactis_310 (DriesClose/Validation-PaRMMoSaHN), a genome-scale metabolic model of an organism or community that the file does not name: 11 reactions and 2 genes.

1. D-Ribulose-5-phosphate 3-epimerase, EC 5.1.3.1
   D-Ribulose5-phosphate <=> D-Xylulose5-phosphate  (cytosol)
   Genes: MAHDIM_11200
   KEGG R01529; MetaNetX MNXR104083

2. D-Fructose 6-phosphate:D-glyceraldehyde-3-phosphate glycolaldehyde transferase, EC 2.2.1.1
   D-fructose-6-phosphate + Glyceraldehyde3-phosphate <=> D-Erythrose4-phosphate + D-Xylulose5-phosphate  (cytosol)
   Genes: MAHDIM_09155
   KEGG R01067; MetaNetX MNXR106812

3. Sedoheptulose-7-phosphate:D-glyceraldehyde-3-phosphate glycolaldehyde transferase, EC 2.2.1.1
   Glyceraldehyde3-phosphate + Sedoheptulose7-phosphate <=> ribose-5-phosphate + D-Xylulose5-phosphate  (cytosol)
   Genes: MAHDIM_09155
   MetaNetX MNXR107105

4. sedoheptulose-7-phosphate:D-glyceraldehyde-3-phosphate glycolaldehydetransferase, EC 2.2.1.1
   ribose-5-phosphate + Aminofructose 6-phosphate <=> Sedoheptulose7-phosphate + Iminoerythrose 4-phosphate  (cytosol)
   Genes: MAHDIM_09155
   MetaNetX MNXR110376

5. D-Sedoheptulose-7-phosphate:thiamin diphosphate glycolaldehydetransferase, EC 2.2.1.1
   TPP + Sedoheptulose7-phosphate <=> ribose-5-phosphate + 2-(1,2-Dihydroxyethyl)-TPP  (cytosol)
   Genes: MAHDIM_09155
   MetaNetX MNXR110600

6. D-xylulose-5-phosphate:thiamin diphosphate glycolaldehydetransferase, EC 2.2.1.1
   TPP + D-Xylulose5-phosphate <=> Glyceraldehyde3-phosphate + 2-(1,2-Dihydroxyethyl)-TPP  (cytosol)
   Genes: MAHDIM_09155
   KEGG R06861; MetaNetX MNXR110598

7. Sedoheptulose-7-phosphate:D-glyceraldehyde-3-phosphate glycolaldehyde transferase, EC 2.2.1.1
   Glyceraldehyde3-phosphate + Sedoheptulose7-phosphate <=> D-Xylulose5-phosphate + alpha-D-Ribose 5-phosphate  (cytosol)
   Genes: MAHDIM_09155

8. beta-D-Fructose 6-phosphate:D-glyceraldehyde-3-phosphate glycolaldehyde transferase, EC 2.2.1.1
   Glyceraldehyde3-phosphate + 6-O-phosphonato-beta-D-fructofuranose <=> D-Erythrose4-phosphate + D-Xylulose5-phosphate  (cytosol)
   Genes: MAHDIM_09155

9. sedoheptulose-7-phosphate:D-glyceraldehyde-3-phosphate glycolaldehydetransferase, EC 2.2.1.1
   Aminofructose 6-phosphate + alpha-D-Ribose 5-phosphate <=> Sedoheptulose7-phosphate + Iminoerythrose 4-phosphate  (cytosol)
   Genes: MAHDIM_09155

10. D-Sedoheptulose-7-phosphate:thiamin diphosphate glycolaldehydetransferase, EC 2.2.1.1
   TPP + Sedoheptulose7-phosphate <=> 2-(1,2-Dihydroxyethyl)-TPP + alpha-D-Ribose 5-phosphate  (cytosol)
   Genes: MAHDIM_09155

11. Ribulose Phosphate 3 Epimerase, EC 5.1.3.1
   L-ribulose-5-phosphate <=> L-Xylulose 5-phosphate  (cytosol)
   Genes: MAHDIM_11200

Subsystem: pentose phosphate pathway (partial)